Path2Models BMID000000141569: Pyrimidine metabolism
Organism: Fervidobacterium pennivorans (strain DSM 9078 / Ven5)
67 reactions and 45 genes.
The model assigns no subsystems; reactions are grouped by the KEGG pathway of their KEGG reaction, so a group may be only a fragment of its pathway. Arrows are two-way because the pipeline did not curate directions.

1. ATP:UMP phosphotransferase, EC 2.7.4.14, 2.7.4.22, 2.7.4.25, 2.7.4.4
   UDP + ADP <-> ATP + UMP(2-)  (intracellular)
   Genes: Ferpe_1042 or Ferpe_1886

2. UMP:diphosphate phospho-alpha-D-ribosyltransferase, EC 2.4.2.9
   uracil + 5-phosphoribosyl diphosphate <-> diphosphate(3-) + UMP(2-)  (intracellular)
   Genes: Ferpe_0726 or Ferpe_0771 or Ferpe_1440

3. Orotidine-5'-phosphate:diphosphate phospho-alpha-D-ribosyl-transferase, EC 2.4.2.10
   orotate + 5-phosphoribosyl diphosphate <-> diphosphate(3-) + orotidine 5'-phosphate(3-)  (intracellular)
   Genes: Ferpe_0842

4. orotidine-5'-phosphate carboxy-lyase (UMP-forming), EC 4.1.1.23
   H(+) + orotidine 5'-phosphate(3-) <-> CO(2) + UMP(2-)  (intracellular)
   Genes: Ferpe_0841

5. ATP:uridine 5'-phosphotransferase, EC 2.7.1.48
   H(+) + ADP + UMP(2-) <-> uridine + ATP  (intracellular)
   Genes: Ferpe_0373 or Ferpe_0500

6. UTP:uridine 5'-phosphotransferase, EC 2.7.1.48
   2 H(+) + UDP + UMP(2-) <-> UTP (3-) + uridine  (intracellular)
   Genes: Ferpe_0373 or Ferpe_0500

7. GTP:uridine 5'-phosphotransferase, EC 2.7.1.48
   H(+) + uridine + GTP <-> H(+) + GDP(2-) + UMP(2-)  (intracellular)
   Genes: Ferpe_0373 or Ferpe_0500

8. GTP:cytidine 5'-phosphotransferase, EC 2.7.1.-, 2.7.1.48
   H(+) + cytidine + GTP <-> H(+) + GDP(2-) + CMP  (intracellular)
   Genes: Ferpe_0373 or Ferpe_0500

9. ITP:uridine 5'-phosphotransferase, EC 2.7.1.48
   2 H(+) + UMP(2-) + IDP <-> uridine + ITP(3-)  (intracellular)
   Genes: Ferpe_0373 or Ferpe_0500

10. ITP:cytidine 5'-phosphotransferase, EC 2.7.1.48
   2 H(+) + CMP + IDP <-> cytidine + ITP(3-)  (intracellular)
   Genes: Ferpe_0373 or Ferpe_0500

11. ATP:cytidine 5'-phosphotransferase, EC 2.7.1.-, 2.7.1.48, 2.7.1.76
   H(+) + CMP + ADP <-> ATP + cytidine  (intracellular)
   Genes: Ferpe_0373 or Ferpe_0500

12. UTP:cytidine 5'-phosphotransferase, EC 2.7.1.48
   2 H(+) + UDP + CMP <-> UTP (3-) + cytidine  (intracellular)
   Genes: Ferpe_0373 or Ferpe_0500

13. dATP:cytidine 5'-phosphotransferase, EC 2.7.1.48
   H(+) + CMP + dADP <-> dATP + cytidine  (intracellular)
   Genes: Ferpe_0373 or Ferpe_0500

14. dGTP:cytidine 5'-phosphotransferase, EC 2.7.1.48
   2 H(+) + CMP + dGDP <-> cytidine + dGTP(3-)  (intracellular)
   Genes: Ferpe_0373 or Ferpe_0500

15. dTTP:cytidine 5'-phosphotransferase, EC 2.7.1.48
   2 H(+) + dTDP + CMP <-> cytidine + dTTP(3-)  (intracellular)
   Genes: Ferpe_0373 or Ferpe_0500

16. dCTP:cytidine 5'-phosphotransferase, EC 2.7.1.48
   2 H(+) + CMP + dCDP <-> cytidine + dCTP(3-)  (intracellular)
   Genes: Ferpe_0373 or Ferpe_0500

17. dUTP:cytidine 5'-phosphotransferase, EC 2.7.1.48
   2 H(+) + CMP + dUDP <-> cytidine + dUTP(3-)  (intracellular)
   Genes: Ferpe_0373 or Ferpe_0500

18. Cytidine-5'-monophosphate phosphohydrolase, EC 3.1.3.1, 3.1.3.2, 3.1.3.5
   H2O + CMP <-> cytidine + phosphate  (intracellular)
   Genes: Ferpe_0699 or Ferpe_0915 or Ferpe_1299

19. Cytidine aminohydrolase, EC 3.5.4.5
   H(+) + H2O + cytidine <-> NH4(+) + uridine  (intracellular)
   Genes: Ferpe_1129

20. UTP:ammonia ligase (ADP-forming), EC 6.3.4.2
   2 H(+) + CTP(3-) + ADP + phosphate <-> UTP (3-) + NH4(+) + ATP  (intracellular)
   Genes: Ferpe_0615

21. dCMP aminohydrolase, EC 3.5.4.12, 3.5.4.14
   H(+) + H2O + dCMP(2-) <-> NH4(+) + dUMP  (intracellular)
   Genes: Ferpe_1138

22. 5,10-methylenetetrahydrofolate,NADPH:dUMP C-methyltransferase, EC 2.1.1.148
   H(+) + (6R)-5,10-methylenetetrahydrofolate + dUMP + NADPH <-> dTMP + NADP(+) + (6S)-5,6,7,8-tetrahydrofolate  (intracellular)
   Genes: Ferpe_1758

23. ATP:dTMP phosphotransferase, EC 2.7.4.12, 2.7.4.9
   dTDP + ADP <-> dTMP + ATP  (intracellular)
   Genes: Ferpe_0973

24. Thymidylate 5'-phosphohydrolase, EC 3.1.3.35, 3.1.3.5
   H2O + dTMP <-> thymidine + phosphate  (intracellular)
   Genes: Ferpe_0699 or Ferpe_0915 or Ferpe_1299

25. ATP:thymidine 5'-phosphotransferase, EC 2.7.1.21
   H(+) + dTMP + ADP <-> ATP + thymidine  (intracellular)
   Genes: Ferpe_1002

26. NADPH:oxidized-thioredoxin oxidoreductase, EC 1.6.4.5, 1.8.1.9
   H(+) + thioredoxin disulfide + NADPH <-> thioredoxin + NADP(+)  (intracellular)
   Genes: Ferpe_1185

27. 2'-Deoxyuridine 5'-diphosphate:oxidized-thioredoxin 2'-oxidoreductase, EC 1.17.4.1
   thioredoxin + UDP <-> thioredoxin disulfide + H2O + dUDP  (intracellular)
   Genes: Ferpe_0850

28. dUTP:uridine 5'-phosphotransferase, EC 2.7.1.48
   2 H(+) + dUDP + UMP(2-) <-> uridine + dUTP(3-)  (intracellular)
   Genes: Ferpe_0373 or Ferpe_0500

29. 2'-Deoxyuridine 5'-triphosphate:oxydized-thioredoxin 2'-oxidoreductase, EC 1.17.4.2
   thioredoxin disulfide + H2O + dUTP(3-) <-> UTP (3-) + thioredoxin  (intracellular)
   Genes: Ferpe_0704 or Ferpe_1491

30. 2'-Deoxyuridine 5'-triphosphate:oxydized-thioredoxin 2'-oxidoreductase, EC 1.17.4.2
   thioredoxin + CTP(3-) <-> thioredoxin disulfide + H2O + dCTP(3-)  (intracellular)
   Genes: Ferpe_0704 or Ferpe_1491

31. dCTP:uridine 5'-phosphotransferase, EC 2.7.1.48
   2 H(+) + dCDP + UMP(2-) <-> uridine + dCTP(3-)  (intracellular)
   Genes: Ferpe_0373 or Ferpe_0500

32. ATP:dCDP phosphotransferase, EC 2.7.4.6
   H(+) + ATP + dCDP <-> dCTP(3-) + ADP  (intracellular)
   Genes: Ferpe_1142

33. Deoxycytidine triphosphate:DNA deoxynucleotidyltransferase (DNA-directed), EC 2.7.7.7
   diphosphate(3-) + DNA <-> dCTP(3-) + DNA  (intracellular)
   Genes: Ferpe_0211 or Ferpe_0235 or Ferpe_0428 or Ferpe_0774 or Ferpe_1046 or Ferpe_1094 or Ferpe_1608 or Ferpe_1920

34. deoxythymidine triphosphate:DNA deoxynucleotidyltransferase (DNA-directed), EC 2.7.7.7
   diphosphate(3-) + DNA <-> dTTP(3-) + DNA  (intracellular)
   Genes: Ferpe_0211 or Ferpe_0235 or Ferpe_0428 or Ferpe_0774 or Ferpe_1046 or Ferpe_1094 or Ferpe_1608 or Ferpe_1920

35. dTTP:uridine 5'-phosphotransferase, EC 2.7.1.48
   2 H(+) + dTDP + UMP(2-) <-> uridine + dTTP(3-)  (intracellular)
   Genes: Ferpe_0373 or Ferpe_0500

36. ATP:dTDP phosphotransferase, EC 2.7.4.6
   H(+) + dTDP + ATP <-> dTTP(3-) + ADP  (intracellular)
   Genes: Ferpe_1142

37. dATP:uridine 5'-phosphotransferase, EC 2.7.1.48
   H(+) + dADP + UMP(2-) <-> dATP + uridine  (intracellular)
   Genes: Ferpe_0373 or Ferpe_0500

38. dGTP:uridine 5'-phosphotransferase, EC 2.7.1.48
   2 H(+) + dGDP + UMP(2-) <-> uridine + dGTP(3-)  (intracellular)
   Genes: Ferpe_0373 or Ferpe_0500

39. Uridine 5'-monophosphate phosphohydrolase, EC 3.1.3.1, 3.1.3.2, 3.1.3.25, 3.1.3.31, 3.1.3.5, 3.1.4.16
   H2O + UMP(2-) <-> uridine + phosphate  (intracellular)
   Genes: Ferpe_0699 or Ferpe_0915 or Ferpe_1299

40. 2'-Deoxycytidine diphosphate:oxidized-thioredoxin 2'-oxidoreductase, EC 1.17.4.1
   thioredoxin + CDP <-> thioredoxin disulfide + H2O + dCDP  (intracellular)
   Genes: Ferpe_0850

41. ATP:dCMP phosphotransferase, EC 2.7.4.14, 2.7.4.25, 2.7.4.-
   dCDP + ADP <-> dCMP(2-) + ATP  (intracellular)
   Genes: Ferpe_1886

42. 2'-Deoxycytidine 5'-monophosphate phosphohydrolase, EC 3.1.3.-, 3.1.3.5
   H2O + dCMP(2-) <-> 2'-deoxycytidine + phosphate  (intracellular)
   Genes: Ferpe_0699 or Ferpe_0915 or Ferpe_1299

43. Deoxycytidine aminohydrolase, EC 3.5.4.14, 3.5.4.5
   H(+) + H2O + 2'-deoxycytidine <-> NH4(+) + 2'-deoxyuridine  (intracellular)
   Genes: Ferpe_1129

44. ATP:deoxyuridine 5'-phosphotransferase, EC 2.7.1.21, 2.7.1.76
   H(+) + dUMP + ADP <-> ATP + 2'-deoxyuridine  (intracellular)
   Genes: Ferpe_1002

45. deoxyuridine:orthophosphate 2-deoxy-D-ribosyltransferase, EC 2.4.2.1, 2.4.2.2, 2.4.2.23, 2.4.2.4
   2'-deoxyuridine + phosphate <-> uracil + 2-deoxy-alpha-D-ribose 1-phosphate(2-)  (intracellular)
   Genes: Ferpe_0172 or Ferpe_0787

46. uracil hydro-lyase (adding D-ribose 5-phosphate;pseudouridine-5'-phosphate-forming), EC 3.2.-.-, 4.2.1.70
   H2O + pseudouridine 5'-phosphate(2-) <-> uracil + D-ribose 5-phosphate  (intracellular)
   Genes: Ferpe_1564

47. dCDP nucleotidohydrolase, EC 3.6.1.12, 3.6.1.15, 3.6.1.19, 3.6.1.6, 3.6.1.9
   H2O + dCDP <-> H(+) + dCMP(2-) + phosphate  (intracellular)
   Genes: Ferpe_1886

48. UTP:RNA uridylyltransferase, EC 2.7.7.48, 2.7.7.52, 2.7.7.6
   diphosphate(3-) + A 3'-phosphopolynucleotide <-> UTP (3-) + A 3'-phosphopolynucleotide  (intracellular)
   Genes: Ferpe_1388 or Ferpe_1964 or Ferpe_2055 or Ferpe_2056

49. polyribonucleotide:phosphate uridylyltransferase, EC 2.7.7.8
   UDP + A 3'-phosphopolynucleotide <-> A 3'-phosphopolynucleotide + phosphate  (intracellular)
   Genes: Ferpe_0191

50. CTP:RNA cytidylyltransferase (DNA-directed), EC 2.7.7.48, 2.7.7.6
   A 3'-phosphopolynucleotide + CTP(3-) <-> diphosphate(3-) + A 3'-phosphopolynucleotide  (intracellular)
   Genes: Ferpe_1388 or Ferpe_1964 or Ferpe_2055 or Ferpe_2056

51. polyribonucleotide:phosphate cytidylyltransferase, EC 2.7.7.8
   CDP + A 3'-phosphopolynucleotide <-> A 3'-phosphopolynucleotide + phosphate  (intracellular)
   Genes: Ferpe_0191

52. Uridine triphosphate pyrophosphohydrolase, EC 3.1.3.31, 3.1.4.1, 3.6.1.19, 3.6.1.23, 3.6.1.8, 3.6.1.9
   H(+) + diphosphate(3-) + UMP(2-) <-> UTP (3-) + H2O  (intracellular)
   Genes: Ferpe_0044 or Ferpe_1281

53. ATP:UDP phosphotransferase, EC 2.7.4.6
   H(+) + UDP + ATP <-> UTP (3-) + ADP  (intracellular)
   Genes: Ferpe_1142

54. UTP:L-glutamine amido-ligase (ADP-forming), EC 6.3.4.2
   2 H(+) + CTP(3-) + ADP + L-glutamate + phosphate <-> UTP (3-) + H2O + ATP + L-glutamine zwitterion  (intracellular)
   Genes: Ferpe_0615

55. dUTP nucleotidohydrolase, EC 3.6.1.19, 3.6.1.23
   H2O + dUTP(3-) <-> H(+) + diphosphate(3-) + dUMP  (intracellular)
   Genes: Ferpe_0044 or Ferpe_1281

56. ATP:dUMP phosphotransferase, EC 2.7.4.14, 2.7.4.22, 2.7.4.25, 2.7.4.4, 2.7.4.9, 2.7.4.-
   dUDP + ADP <-> dUMP + ATP  (intracellular)
   Genes: Ferpe_0973

57. ATP:dUDP phosphotransferase, EC 2.7.4.6
   H(+) + ATP + dUDP <-> dUTP(3-) + ADP  (intracellular)
   Genes: Ferpe_1142

58. Cytidine:orthophosphate alpha-D-ribosyltransferase, EC 2.4.2.2
   cytidine + phosphate <-> alpha-D-ribose 1-phosphate(2-) + cytosine  (intracellular)
   Genes: Ferpe_0082

59. Cytidine ribohydrolase, EC 3.2.2.1, 3.2.2.3, 3.2.2.8
   H2O + cytidine <-> beta-D-ribose + cytosine  (intracellular)
   Genes: Ferpe_0082

60. (S)-dihydroorotate:fumarate oxidoreductase, EC 1.3.98.1
   orotate + succinate(2-) <-> (S)-dihydroorotate + fumarate(2-)  (intracellular)
   Genes: Ferpe_0840

61. (S)-dihydroorotate amidohydrolase, EC 3.5.2.3
   H2O + (S)-dihydroorotate <-> H(+) + N-carbamoyl-L-aspartate(2-)  (intracellular)
   Genes: Ferpe_0838

62. (S)-dihydroorotate:quinone oxidoreductase, EC 1.3.5.2
   orotate + a quinol <-> a quinone + (S)-dihydroorotate  (intracellular)
   Genes: Ferpe_0840

63. (S)-dihydroorotate:NAD+ oxidoreductase, EC 1.3.1.14, 1.3.3.2, 1.3.99.11
   H(+) + NADH(2-) + orotate <-> (S)-dihydroorotate + NAD(+)  (intracellular)
   Genes: Ferpe_0840

64. ATP:CDP phosphotransferase, EC 2.7.4.3, 2.7.4.6
   H(+) + CDP + ATP <-> CTP(3-) + ADP  (intracellular)
   Genes: Ferpe_1142

65. ATP:CMP phosphotransferase, EC 2.7.4.14, 2.7.4.25, 2.7.4.3
   CDP + ADP <-> ATP + CMP  (intracellular)
   Genes: Ferpe_1886

66. 2',3'-Cyclic UMP 3'-nucleotidohydrolase, EC 3.1.4.16
   H2O + 2',3'-cyclic UMP <-> H(+) + 3'-UMP  (intracellular)
   Genes: Ferpe_1001

67. 2',3'-Cyclic CMP 3'-nucleotidohydrolase, EC 3.1.4.16
   H2O + 2',3'-cyclic CMP <-> H(+) + 3'-CMP  (intracellular)
   Genes: Ferpe_1001

Genes: Ferpe_0850, Ferpe_1042, Ferpe_1886, Ferpe_1758, Ferpe_0838, Ferpe_0840, Ferpe_0842, Ferpe_0191, Ferpe_1388, Ferpe_1964, Ferpe_2055, Ferpe_2056, Ferpe_1142, Ferpe_0615, Ferpe_0726, Ferpe_0771, Ferpe_1440, Ferpe_0373, Ferpe_0500, Ferpe_0699, Ferpe_0915, Ferpe_1299, Ferpe_1129, Ferpe_0082, Ferpe_1185, Ferpe_0704, Ferpe_1491, Ferpe_0211, Ferpe_0235, Ferpe_0428, Ferpe_0774, Ferpe_1046, Ferpe_1094, Ferpe_1608, Ferpe_1920, Ferpe_1138, Ferpe_0973, Ferpe_1002, Ferpe_0172, Ferpe_0787, Ferpe_0841, Ferpe_1001, Ferpe_0044, Ferpe_1281, Ferpe_1564